output_orthofinder_from_CFT073 (PaulineGHG/aucomana): TCA cycle II (plants and fungi)
Organism: an organism or community that the file does not name
8 reactions and 21 genes.

1. 2-oxoglutarate dehydrogenase complex
   2-oxoglutarate + CoA + NAD+ => succinyl-CoA + CO2 + NADH  (cytosol)
   Genes: (UTI89_C4630) or (UTI89_C4633) or (UTI89_C0721) or (UTI89_C0129)

2. Succinyl-CoA synthetase
   succinate + CoA + ATP <=> succinyl-CoA + ADP + phosphate  (cytosol)
   Genes: (UTI89_C0723) or (UTI89_C4635) or (UTI89_C4634) or (UTI89_C0724)

3. Fumarate hydratase class II
   (S)-malate <=> H2O + fumarate  (cytosol)
   Genes: (UTI89_C1800) or (UTI89_C4715) or (UTI89_C1799)

4. Succinate dehydrogenase flavoprotein subunit
   an electron-transfer quinone + succinate <=> an electron-transfer quinol + fumarate  (cytosol)
   Genes: (UTI89_C0719) or (UTI89_C4753) or (UTI89_C0720) or (UTI89_C4754)

5. NAD-dependent malic enzyme
   (S)-malate + NAD+ <=> oxaloacetate + NADH + H+  (cytosol)
   Genes: (UTI89_C3667) or (UTI89_C1697)

6. Citrate synthase
   acetyl-CoA + H2O + oxaloacetate => citrate + CoA + H+  (cytosol)
   Genes: (UTI89_C0715) or (UTI89_C0716)

7. Aconitate hydratase 2
   citrate <=> cis-aconitate + H2O  (cytosol)
   Genes: (UTI89_C1547) or (UTI89_C0131)

8. cis-aconitate hydratase
   cis-aconitate + H2O <=> D-threo-isocitrate  (cytosol)
   Genes: (UTI89_C1547) or (UTI89_C0131)

Genes: UTI89_C4630, UTI89_C4633, UTI89_C0721, UTI89_C0129, UTI89_C1547, UTI89_C0131, UTI89_C0715, UTI89_C0716, UTI89_C1800, UTI89_C4715, UTI89_C1799, UTI89_C3667, UTI89_C1697, UTI89_C0719, UTI89_C4753, UTI89_C0720, UTI89_C4754, UTI89_C0723, UTI89_C4635, UTI89_C4634, UTI89_C0724